Arginine and proline metabolism - Helicobacter pylori F57
KEGG pathway hex00330
Organism: Helicobacter pylori F57 (Prokaryotes > Bacteria > Campylobacterota > Helicobacter)
Projected from a reference pathway through KEGG orthologs, so not all of it need apply to this organism.
Class: Metabolism > Amino acid metabolism

Proline degradation, proline => glutamate (module M00970, complete in this genome)
1. L-Proline => (S)-1-Pyrroline-5-carboxylate. L-Proline + Quinone <=> (S)-1-Pyrroline-5-carboxylate + Hydroquinone (R01253, EC 1.5.5.2). Catalysed by RHH-type transcriptional regulator, proline utilization regulon repressor / proline dehydrogenase / delta 1-pyrroline-5-carboxylate dehydrogenase: putA (HPF57_0063).
2. (S)-1-Pyrroline-5-carboxylate <=> L-Glutamate 5-semialdehyde. L-Glutamate 5-semialdehyde <=> (S)-1-Pyrroline-5-carboxylate + H2O (R03314). Non-enzymatic.
3. L-Glutamate 5-semialdehyde => L-Glutamate. L-Glutamate 5-semialdehyde + NADP+ + H2O <=> L-Glutamate + NADPH + H+ (R13148, EC 1.2.1.88). Catalysed by RHH-type transcriptional regulator, proline utilization regulon repressor / proline dehydrogenase / delta 1-pyrroline-5-carboxylate dehydrogenase: putA.

Polyamine biosynthesis, arginine => agmatine => putrescine => spermidine (module M00133, partly present)
1. L-Arginine => Agmatine. L-Arginine <=> Agmatine + CO2 (R00566, EC 4.1.1.19). Catalysed by arginine decarboxylase: speA (HPF57_0995).
2. Agmatine => Putrescine. Reaction R01157. No gene is listed for this step.
3. New starting compound: S-Adenosyl-L-methionine => S-Adenosylmethioninamine. Reaction R00178. No gene is listed for this step.
4. S-Adenosylmethioninamine + Putrescine => Spermidine. S-Adenosylmethioninamine + Putrescine <=> 5'-Methylthioadenosine + Spermidine (R01920, EC 2.5.1.16). Catalysed by spermidine synthase: speE (HPF57_0855).

Further reactions
* (S)-1-Pyrroline-5-carboxylate <=> L-Proline. L-Proline + NADP+ <=> (S)-1-Pyrroline-5-carboxylate + NADPH + H+ (R01251, EC 1.5.1.2). Catalysed by pyrroline-5-carboxylate reductase: proC (HPF57_1120).
* (S)-1-Pyrroline-5-carboxylate <=> L-Proline. L-Proline + NAD+ <=> (S)-1-Pyrroline-5-carboxylate + NADH + H+ (R01248, EC 1.5.1.2). Catalysed by pyrroline-5-carboxylate reductase: proC.
* L-Arginine => L-Ornithine. L-Arginine + H2O <=> L-Ornithine + Urea (R00551, EC 3.5.3.1). Catalysed by arginase: rocF (HPF57_1452).
* 4-Guanidinobutanamide => 4-Guanidinobutanoate. 4-Guanidinobutanamide + H2O <=> 4-Guanidinobutanoate + Ammonia (R03180, EC 3.5.1.4). Catalysed by amidase: amiE (HPF57_0348).
* Agmatine => N-Carbamoylputrescine. Agmatine + H2O <=> N-Carbamoylputrescine + Ammonia (R01416, EC 3.5.3.12). Catalysed by agmatine deiminase: HPF57_1298.
* N-Carbamoylputrescine => Putrescine. N-Carbamoylputrescine + H2O <=> Putrescine + CO2 + Ammonia (R01152, EC 3.5.1.53). Catalysed by N-carbamoylputrescine amidase: HPF57_0778.
* Agmatine => N1-[(S)-3-amino-3-carboxypropyl]agmatine. N1-[(S)-3-amino-3-carboxypropyl]agmatine + NADP+ + H2O <=> Agmatine + L-Aspartate 4-semialdehyde + NADPH + H+ (R13291, EC 1.5.1.55). Catalysed by carboxyaminopropylagmatine dehydrogenase: HPF57_1422.
* N1-[(S)-3-amino-3-carboxypropyl]agmatine => N1-(3-Aminopropyl)agmatine. N1-[(S)-3-amino-3-carboxypropyl]agmatine <=> N1-(3-Aminopropyl)agmatine + CO2 (R13284, EC 4.1.1.127). Catalysed by carboxyaminopropylagmatine decarboxylase: nspC (HPF57_0018).
* L-Glutamate 5-semialdehyde => L-Glutamate. L-Glutamate 5-semialdehyde + NAD+ + H2O <=> L-Glutamate + NADH + H+ (R00245, EC 1.2.1.88). Catalysed by RHH-type transcriptional regulator, proline utilization regulon repressor / proline dehydrogenase / delta 1-pyrroline-5-carboxylate dehydrogenase: putA.
* (S)-1-Pyrroline-5-carboxylate => L-Glutamate. (S)-1-Pyrroline-5-carboxylate + NAD+ + 2 H2O <=> L-Glutamate + NADH + H+ (R00707, EC 1.2.1.88). Catalysed by RHH-type transcriptional regulator, proline utilization regulon repressor / proline dehydrogenase / delta 1-pyrroline-5-carboxylate dehydrogenase: putA.
* L-1-Pyrroline-3-hydroxy-5-carboxylate => Hydroxyproline. Hydroxyproline + NAD+ <=> L-1-Pyrroline-3-hydroxy-5-carboxylate + NADH + H+ (R03291, EC 1.5.1.2). Catalysed by pyrroline-5-carboxylate reductase: proC.
* L-1-Pyrroline-3-hydroxy-5-carboxylate => Hydroxyproline. Hydroxyproline + NADP+ <=> L-1-Pyrroline-3-hydroxy-5-carboxylate + NADPH + H+ (R03293, EC 1.5.1.2). Catalysed by pyrroline-5-carboxylate reductase: proC.
* L-4-Hydroxyglutamate semialdehyde => L-erythro-4-Hydroxyglutamate. L-erythro-4-Hydroxyglutamate + NADH + H+ <=> L-4-Hydroxyglutamate semialdehyde + NAD+ + H2O (R05051, EC 1.2.1.88). Catalysed by RHH-type transcriptional regulator, proline utilization regulon repressor / proline dehydrogenase / delta 1-pyrroline-5-carboxylate dehydrogenase: putA.
* L-erythro-4-Hydroxyglutamate => (4R)-4-Hydroxy-2-oxoglutarate. L-erythro-4-Hydroxyglutamate + 2-Oxoglutarate <=> (4R)-4-Hydroxy-2-oxoglutarate + L-Glutamate (R05052, EC 2.6.1.1). Catalysed by aspartate aminotransferase: aspB (HPF57_0694).
* L-1-Pyrroline-3-hydroxy-5-carboxylate => L-erythro-4-Hydroxyglutamate. L-1-Pyrroline-3-hydroxy-5-carboxylate + NAD+ + 2 H2O <=> L-erythro-4-Hydroxyglutamate + NADH + H+ (R04444, EC 1.2.1.88). Catalysed by RHH-type transcriptional regulator, proline utilization regulon repressor / proline dehydrogenase / delta 1-pyrroline-5-carboxylate dehydrogenase: putA.
* L-1-Pyrroline-3-hydroxy-5-carboxylate => L-erythro-4-Hydroxyglutamate. L-1-Pyrroline-3-hydroxy-5-carboxylate + NADP+ + 2 H2O <=> L-erythro-4-Hydroxyglutamate + NADPH + H+ (R04445, EC 1.2.1.88). Catalysed by RHH-type transcriptional regulator, proline utilization regulon repressor / proline dehydrogenase / delta 1-pyrroline-5-carboxylate dehydrogenase: putA.

Modules complete in this genome
* Proline degradation, proline => glutamate (M00970)
